genome-scale metabolic model for Pseudomonas aeruginosa PAO1 (medeirosfilho1/Integration-paeruginosa): Glycerophospholipid metabolism (part 7 of 8)
Organism: Pseudomonas aeruginosa PAO1
550 reactions and 42 genes.

416. Lysophospholipase L1 (2-acylglycerophosphoethanolamine, n-C181) (periplasm) (rxn99210)
   H2O + 1-Acyl-sn-glycero-3-phosphoethanolamine octadec-11-enoyl => H+ + Glycerophosphoethanolamine + octadecenoate  (periplasm)
   Genes: tesA [PA2856]
   Note: PROTEIN_ASSOCIATION: TesA
PROTEIN_CLASS: 3.1.1.5
SOURCE: Curation
DGR: null
DGR_ERROR: null
KEGG: null
METACYC: null
BIGG: null
IMO1056: null
KEGG_PATHWAY: null
METACYC_PATHWAY: null
MODELSEED_PATHWAY: null
REFERENCES: null

417. Cardiolipin hydrolase (periplasm, n-C18:1) (periplasm) (rxn99227)
   H2O + cardiolipin tetraoctadec-11-enoyl => H+ + 1,2-dioctadec-11-enoyl-sn-glycerol 3-phosphate + Phosphatidylglycerol dioctadec-11-enoyl  (periplasm)
   Genes: PA3727
   Note: PROTEIN_ASSOCIATION: PA3727
PROTEIN_CLASS: 3.1.3.4
SOURCE: Curation
DGR: null
DGR_ERROR: null
KEGG: null
METACYC: null
BIGG: null
IMO1056: null
KEGG_PATHWAY: null
METACYC_PATHWAY: null
MODELSEED_PATHWAY: null
REFERENCES: null

418. Phospholipase A1 (1,2-dioctadec-11-enoylanoyl-sn-glycerol 3-phosphate) (periplasm) (rxn99216)
   H2O + 1,2-dioctadec-11-enoyl-sn-glycerol 3-phosphate => H+ + octadecenoate + 2-octadec-11-enoyl-sn-glycerol 3-phosphate  (periplasm)
   Genes: (PA1615) or (PA2155) or (PA2949) or (PA4339)
   Note: PROTEIN_ASSOCIATION: PA1615 or PA2155 or PA2949 or PA4339
PROTEIN_CLASS: null
SOURCE: Curation
DGR: null
DGR_ERROR: null
KEGG: null
METACYC: null
BIGG: null
IMO1056: null
KEGG_PATHWAY: null
METACYC_PATHWAY: null
MODELSEED_PATHWAY: null
REFERENCES: null

419. Phospholipase A2 (1,2-dioctadec-11-enoylanoyl-sn-glycerol 3-phosphate) (periplasm) (rxn99217)
   H2O + 1,2-dioctadec-11-enoyl-sn-glycerol 3-phosphate => H+ + octadecenoate + 1-octadec-11-enoyl-sn-glycerol 3-phosphate  (periplasm)
   Genes: (PA1615) or (PA2155) or (PA2949) or (PA4339)
   Note: PROTEIN_ASSOCIATION: PA1615 or PA2155 or PA2949 or PA4339
PROTEIN_CLASS: null
SOURCE: Curation
DGR: null
DGR_ERROR: null
KEGG: null
METACYC: null
BIGG: null
IMO1056: null
KEGG_PATHWAY: null
METACYC_PATHWAY: null
MODELSEED_PATHWAY: null
REFERENCES: null

420. Lysophospholipase L1 (2-acylglycerophosphotidate, n-C181) (periplasm) (rxn99209)
   H2O + 1-octadec-11-enoyl-sn-glycerol 3-phosphate => H+ + Glycerol-3-phosphate + octadecenoate  (periplasm)
   Genes: tesA [PA2856]
   Note: PROTEIN_ASSOCIATION: TesA
PROTEIN_CLASS: 3.1.1.5
SOURCE: Curation
DGR: null
DGR_ERROR: null
KEGG: null
METACYC: null
BIGG: null
IMO1056: null
KEGG_PATHWAY: null
METACYC_PATHWAY: null
MODELSEED_PATHWAY: null
REFERENCES: null

421. Phosphatidate phosphatase (periplasm, n-C18:1) (rxn99226)
   H2O + 1,2-dioctadec-11-enoyl-sn-glycerol 3-phosphate => Phosphate + H+ + 1,2-Diacyl-sn-glycerol dioctadec-11-enoyl  (periplasm)
   Genes: PA0190
   Note: PROTEIN_ASSOCIATION: PA0190
PROTEIN_CLASS: 3.1.3.4
SOURCE: Curation
DGR: null
DGR_ERROR: null
KEGG: null
METACYC: null
BIGG: null
IMO1056: null
KEGG_PATHWAY: null
METACYC_PATHWAY: null
MODELSEED_PATHWAY: null
REFERENCES: null

422. Phosphatidylglycerol phosphate phosphatase (n-C18:1) (periplasm) (rxn99228)
   H2O + Phosphatidylglycerophosphate dioctadec-11-enoyl => Phosphate + H+ + Phosphatidylglycerol dioctadec-11-enoyl  (periplasm)
   Genes: pgpA [PA4050]
   Note: PROTEIN_ASSOCIATION: PgpA
PROTEIN_CLASS: 3.1.3.27
SOURCE: Curation
DGR: null
DGR_ERROR: null
KEGG: null
METACYC: null
BIGG: null
IMO1056: null
KEGG_PATHWAY: null
METACYC_PATHWAY: null
MODELSEED_PATHWAY: null
REFERENCES: null

423. Lysophospholipase L2 (2-acylglycerophosphocholine, n-C181) (rxn99233)
   H2O + 2-Acyl-sn-glycero-3-phosphocholine octadec-11-enoyl => H+ + Glycerophosphocholine + octadecenoate  (cytosol)
   Genes: (PA0308) or (PA3301)
   Note: PROTEIN_ASSOCIATION: PA0308 or PA3301
PROTEIN_CLASS: 3.1.1.5
SOURCE: Curation
DGR: null
DGR_ERROR: null
KEGG: null
METACYC: null
BIGG: null
IMO1056: null
KEGG_PATHWAY: null
METACYC_PATHWAY: null
MODELSEED_PATHWAY: null
REFERENCES: null

424. Phospholipase A1 (phosphatidylcholine) (periplasm) (rxn99235)
   H2O + 1,2-Dioctadec-11-enoyl-sn-glycero-3-phosphocholine => H+ + octadecenoate + 2-Acyl-sn-glycero-3-phosphocholine octadec-11-enoyl  (periplasm)
   Genes: (PA1615) or (PA2155) or (PA2949) or (PA4339)
   Note: PROTEIN_ASSOCIATION: PA1615 or PA2155 or PA2949 or PA4339
PROTEIN_CLASS: null
SOURCE: Curation
DGR: null
DGR_ERROR: null
KEGG: null
METACYC: null
BIGG: null
IMO1056: null
KEGG_PATHWAY: null
METACYC_PATHWAY: null
MODELSEED_PATHWAY: null
REFERENCES: null

425. Phospholipase A2 (phosphatidylcholine) (periplasm) (rxn99236)
   H2O + 1,2-Dioctadec-11-enoyl-sn-glycero-3-phosphocholine => H+ + octadecenoate + 1-Acyl-sn-glycero-3-phosphocholine octadec-11-enoyl  (periplasm)
   Genes: (PA1615) or (PA2155) or (PA2949) or (PA4339)
   Note: PROTEIN_ASSOCIATION: PA1615 or PA2155 or PA2949 or PA4339
PROTEIN_CLASS: null
SOURCE: Curation
DGR: null
DGR_ERROR: null
KEGG: null
METACYC: null
BIGG: null
IMO1056: null
KEGG_PATHWAY: null
METACYC_PATHWAY: null
MODELSEED_PATHWAY: null
REFERENCES: null

426. Lysophospholipase L1 (2-acylglycerophosphocholine, n-C181) (periplasm) (rxn99237)
   H2O + 1-Acyl-sn-glycero-3-phosphocholine octadec-11-enoyl => H+ + Glycerophosphocholine + octadecenoate  (periplasm)
   Genes: tesA [PA2856]
   Note: PROTEIN_ASSOCIATION: TesA
PROTEIN_CLASS: 3.1.1.5
SOURCE: Curation
DGR: null
DGR_ERROR: null
KEGG: null
METACYC: null
BIGG: null
IMO1056: null
KEGG_PATHWAY: null
METACYC_PATHWAY: null
MODELSEED_PATHWAY: null
REFERENCES: null

427. Cardiolipin hydrolase (periplasm, iso-C17:0) (periplasm) (rxn99469)
   H2O + Isoheptadecanoylcardiolipin (B. subtilis) => H+ + 1,2-diisoheptadecanoyl-sn-glycerol 3-phosphate + Diisoheptadecanoylphosphatidylglycerol  (periplasm)
   Genes: PA3727
   Note: PROTEIN_ASSOCIATION: PA3727
PROTEIN_CLASS: 3.1.3.4
SOURCE: Curation
DGR: null
DGR_ERROR: null
KEGG: null
METACYC: null
BIGG: null
IMO1056: null
KEGG_PATHWAY: null
METACYC_PATHWAY: null
MODELSEED_PATHWAY: null
REFERENCES: null

428. Phosphatidate phosphatase (iso-C17:0) (periplasm) (rxn99483)
   H2O + 1,2-diisoheptadecanoyl-sn-glycerol 3-phosphate => Phosphate + H+ + 1,2-Diisoheptadecanoyl-sn-glycerol  (periplasm)
   Genes: PA0190
   Note: PROTEIN_ASSOCIATION: PA0190
PROTEIN_CLASS: 3.1.3.4
SOURCE: Curation
DGR: null
DGR_ERROR: null
KEGG: null
METACYC: null
BIGG: null
IMO1056: null
KEGG_PATHWAY: null
METACYC_PATHWAY: null
MODELSEED_PATHWAY: null
REFERENCES: null

429. Phospholipase A1 (1,2-di15-Methyl-hexadecanoyl-sn-glycerol 3-phosphate) (periplasm) (rxn99489)
   H2O + 1,2-diisoheptadecanoyl-sn-glycerol 3-phosphate => H+ + 15-Methylhexadecanoate + 2-15-Methylhexadecanoyl-sn-glycerol 3-phosphate  (periplasm)
   Genes: (PA1615) or (PA2155) or (PA2949) or (PA4339)
   Note: PROTEIN_ASSOCIATION: PA1615 or PA2155 or PA2949 or PA4339
PROTEIN_CLASS: null
SOURCE: Curation
DGR: null
DGR_ERROR: null
KEGG: null
METACYC: null
BIGG: null
IMO1056: null
KEGG_PATHWAY: null
METACYC_PATHWAY: null
MODELSEED_PATHWAY: null
REFERENCES: null

430. Phospholipase A2 (1,2-di15-Methyl-hexadecanoyl-sn-glycerol 3-phosphate) (periplasm) (rxn99491)
   H2O + 1,2-diisoheptadecanoyl-sn-glycerol 3-phosphate => H+ + 15-Methylhexadecanoate + 1-isoheptadecanoyl-sn-glycerol 3-phosphate  (periplasm)
   Genes: (PA1615) or (PA2155) or (PA2949) or (PA4339)
   Note: PROTEIN_ASSOCIATION: PA1615 or PA2155 or PA2949 or PA4339
PROTEIN_CLASS: null
SOURCE: Curation
DGR: null
DGR_ERROR: null
KEGG: null
METACYC: null
BIGG: null
IMO1056: null
KEGG_PATHWAY: null
METACYC_PATHWAY: null
MODELSEED_PATHWAY: null
REFERENCES: null

431. Lysophospholipase L1 (2-acylglycerophosphotidate, iso-C170) (periplasm) (rxn99474)
   H2O + 1-isoheptadecanoyl-sn-glycerol 3-phosphate => H+ + Glycerol-3-phosphate + 15-Methylhexadecanoate  (periplasm)
   Genes: tesA [PA2856]
   Note: PROTEIN_ASSOCIATION: TesA
PROTEIN_CLASS: 3.1.1.5
SOURCE: Curation
DGR: null
DGR_ERROR: null
KEGG: null
METACYC: null
BIGG: null
IMO1056: null
KEGG_PATHWAY: null
METACYC_PATHWAY: null
MODELSEED_PATHWAY: null
REFERENCES: null

432. Lysophospholipase L2 (2-acylglycerophosphocholine, iso-C170) (rxn99475)
   H2O + 2-Acyl-sn-glycero-3-phosphocholine 15-Methylhexadecanoyl => H+ + Glycerophosphocholine + 15-Methylhexadecanoate  (cytosol)
   Genes: (PA0308) or (PA3301)
   Note: PROTEIN_ASSOCIATION: PA0308 or PA3301
PROTEIN_CLASS: 3.1.1.5
SOURCE: Curation
DGR: null
DGR_ERROR: null
KEGG: null
METACYC: null
BIGG: null
IMO1056: null
KEGG_PATHWAY: null
METACYC_PATHWAY: null
MODELSEED_PATHWAY: null
REFERENCES: null

433. 2-Acyl-glycerophospho-glycerol acyltransferase (iso-C17:0) (rxn99459)
   ATP + H+ + 15-Methylhexadecanoate + 2-Acyl-sn-glycero-3-phosphoglycerol 15-Methylhexadecanoyl => PPi + AMP + Diisoheptadecanoylphosphatidylglycerol  (cytosol)
   Genes: (PA2557 and PA3267) or (PA3267 and PA3860)
   Note: PROTEIN_ASSOCIATION: PA3267 and (PA3860 or PA2557)
PROTEIN_CLASS: 6.2.1.20
SOURCE: Curation
DGR: null
DGR_ERROR: null
KEGG: null
METACYC: null
BIGG: null
IMO1056: null
KEGG_PATHWAY: null
METACYC_PATHWAY: null
MODELSEED_PATHWAY: null
REFERENCES: null

434. 2-Acyl-glycerophosphocholine acyltransferase (iso-C17:0) (rxn99460)
   ATP + H+ + 15-Methylhexadecanoate + 2-Acyl-sn-glycero-3-phosphocholine 15-Methylhexadecanoyl => PPi + AMP + Phospatidylcholine 15-Methylhexadecanoyl  (cytosol)
   Genes: (PA2557 and PA3267) or (PA3267 and PA3860)
   Note: PROTEIN_ASSOCIATION: PA3267 and (PA3860 or PA2557)
PROTEIN_CLASS: 6.2.1.20
SOURCE: Curation
DGR: null
DGR_ERROR: null
KEGG: null
METACYC: null
BIGG: null
IMO1056: null
KEGG_PATHWAY: null
METACYC_PATHWAY: null
MODELSEED_PATHWAY: null
REFERENCES: null

435. 2-Acyl-glycerophosphoethanolamine acyltransferase (iso-C17:0) (rxn99461)
   ATP + H+ + 15-Methylhexadecanoate + 2-15-Methylhexadecanoyl-sn-glycero-3-phosphoethanolamine => PPi + AMP + Diisoheptadecanoylphosphatidylethanolamine  (cytosol)
   Genes: (PA2557 and PA3267) or (PA3267 and PA3860)
   Note: PROTEIN_ASSOCIATION: PA3267 and (PA3860 or PA2557)
PROTEIN_CLASS: 6.2.1.20
SOURCE: Curation
DGR: null
DGR_ERROR: null
KEGG: null
METACYC: null
BIGG: null
IMO1056: null
KEGG_PATHWAY: null
METACYC_PATHWAY: null
MODELSEED_PATHWAY: null
REFERENCES: null

436. Phosphatidylserine decarboxylase (iso-C170) (rxn10232), EC 4.1.1.65
   CO2 + Diisoheptadecanoylphosphatidylethanolamine <=> 2 H+ + Diisoheptadecanoylphosphatidylserine  (cytosol)
   Genes: psd [PA4957]
   Note: PROTEIN_ASSOCIATION: Psd
PROTEIN_CLASS: 4.1.1.65
SOURCE: Opt208964
DGR: 7.45
DGR_ERROR: 0.828894
KEGG: null
METACYC: null
BIGG: null
IMO1056: null
KEGG_PATHWAY: null
METACYC_PATHWAY: null
MODELSEED_PATHWAY: null
REFERENCES: null

437. Lysophospholipase L2 (2-acylglycerophosphoethanolamine, iso-C170) (rxn99476)
   H2O + 2-15-Methylhexadecanoyl-sn-glycero-3-phosphoethanolamine => H+ + Glycerophosphoethanolamine + 15-Methylhexadecanoate  (cytosol)
   Genes: (PA0308) or (PA3301)
   Note: PROTEIN_ASSOCIATION: PA0308 or PA3301
PROTEIN_CLASS: 3.1.1.5
SOURCE: Curation
DGR: null
DGR_ERROR: null
KEGG: null
METACYC: null
BIGG: null
IMO1056: null
KEGG_PATHWAY: null
METACYC_PATHWAY: null
MODELSEED_PATHWAY: null
REFERENCES: null

438. Lysophospholipase L2 (2-acylglycerophosphoglycerol, iso-C170) (rxn99477)
   H2O + 2-Acyl-sn-glycero-3-phosphoglycerol 15-Methylhexadecanoyl => H+ + Glycerophosphoglycerol + 15-Methylhexadecanoate  (cytosol)
   Genes: (PA0308) or (PA3301)
   Note: PROTEIN_ASSOCIATION: PA0308 or PA3301
PROTEIN_CLASS: 3.1.1.5
SOURCE: Curation
DGR: null
DGR_ERROR: null
KEGG: null
METACYC: null
BIGG: null
IMO1056: null
KEGG_PATHWAY: null
METACYC_PATHWAY: null
MODELSEED_PATHWAY: null
REFERENCES: null

439. Lysophospholipase L2 (2-acylglycerophosphotidate, iso-C170) (rxn99478)
   H2O + 2-15-Methylhexadecanoyl-sn-glycerol 3-phosphate => H+ + Glycerol-3-phosphate + 15-Methylhexadecanoate  (cytosol)
   Genes: (PA0308) or (PA3301)
   Note: PROTEIN_ASSOCIATION: PA0308 or PA3301
PROTEIN_CLASS: 3.1.1.5
SOURCE: Curation
DGR: null
DGR_ERROR: null
KEGG: null
METACYC: null
BIGG: null
IMO1056: null
KEGG_PATHWAY: null
METACYC_PATHWAY: null
MODELSEED_PATHWAY: null
REFERENCES: null

440. Phospholipase A1 (phosphatidylcholine) (periplasm, iso-C170) (rxn99490)
   H2O + Phospatidylcholine 15-Methylhexadecanoyl => H+ + 15-Methylhexadecanoate + 2-Acyl-sn-glycero-3-phosphocholine 15-Methylhexadecanoyl  (periplasm)
   Genes: (PA1615) or (PA2155) or (PA2949) or (PA4339)
   Note: PROTEIN_ASSOCIATION: PA1615 or PA2155 or PA2949 or PA4339
PROTEIN_CLASS: null
SOURCE: Curation
DGR: null
DGR_ERROR: null
KEGG: null
METACYC: null
BIGG: null
IMO1056: null
KEGG_PATHWAY: null
METACYC_PATHWAY: null
MODELSEED_PATHWAY: null
REFERENCES: null

441. Phospholipase A2 (phosphatidylcholine) (periplasm, iso-C170) (rxn99492)
   H2O + Phospatidylcholine 15-Methylhexadecanoyl => H+ + 15-Methylhexadecanoate + 1-Acyl-sn-glycero-3-phosphocholine 15-Methylhexadecanoyl  (periplasm)
   Genes: (PA1615) or (PA2155) or (PA2949) or (PA4339)
   Note: PROTEIN_ASSOCIATION: PA1615 or PA2155 or PA2949 or PA4339
PROTEIN_CLASS: null
SOURCE: Curation
DGR: null
DGR_ERROR: null
KEGG: null
METACYC: null
BIGG: null
IMO1056: null
KEGG_PATHWAY: null
METACYC_PATHWAY: null
MODELSEED_PATHWAY: null
REFERENCES: null

442. Lysophospholipase L1 (2-acylglycerophosphocholine, iso-C170) (periplasm) (rxn99471)
   H2O + 1-Acyl-sn-glycero-3-phosphocholine 15-Methylhexadecanoyl => H+ + Glycerophosphocholine + 15-Methylhexadecanoate  (periplasm)
   Genes: tesA [PA2856]
   Note: PROTEIN_ASSOCIATION: TesA
PROTEIN_CLASS: 3.1.1.5
SOURCE: Curation
DGR: null
DGR_ERROR: null
KEGG: null
METACYC: null
BIGG: null
IMO1056: null
KEGG_PATHWAY: null
METACYC_PATHWAY: null
MODELSEED_PATHWAY: null
REFERENCES: null

443. Phospholipase A1 (phosphatidylethanolamine) (periplasm, iso-C170) (rxn99493)
   H2O + Diisoheptadecanoylphosphatidylethanolamine => H+ + 15-Methylhexadecanoate + 2-15-Methylhexadecanoyl-sn-glycero-3-phosphoethanolamine  (periplasm)
   Genes: (PA1615) or (PA2155) or (PA2949) or (PA4339)
   Note: PROTEIN_ASSOCIATION: PA1615 or PA2155 or PA2949 or PA4339
PROTEIN_CLASS: null
SOURCE: Curation
DGR: null
DGR_ERROR: null
KEGG: null
METACYC: null
BIGG: null
IMO1056: null
KEGG_PATHWAY: null
METACYC_PATHWAY: null
MODELSEED_PATHWAY: null
REFERENCES: null

444. Phospholipase A2 (phosphatidylethanolamine) (periplasm, iso-C170) (rxn99494)
   H2O + Diisoheptadecanoylphosphatidylethanolamine => H+ + 15-Methylhexadecanoate + 1-15-Methylhexadecanoyl-sn-glycero-3-phosphoethanolamine  (periplasm)
   Genes: (PA1615) or (PA2155) or (PA2949) or (PA4339)
   Note: PROTEIN_ASSOCIATION: PA1615 or PA2155 or PA2949 or PA4339
PROTEIN_CLASS: null
SOURCE: Curation
DGR: null
DGR_ERROR: null
KEGG: null
METACYC: null
BIGG: null
IMO1056: null
KEGG_PATHWAY: null
METACYC_PATHWAY: null
MODELSEED_PATHWAY: null
REFERENCES: null

445. Lysophospholipase L1 (2-acylglycerophosphoethanolamine, iso-C170) (periplasm) (rxn99472)
   H2O + 1-15-Methylhexadecanoyl-sn-glycero-3-phosphoethanolamine => H+ + Glycerophosphoethanolamine + 15-Methylhexadecanoate  (periplasm)
   Genes: tesA [PA2856]
   Note: PROTEIN_ASSOCIATION: TesA
PROTEIN_CLASS: 3.1.1.5
SOURCE: Curation
DGR: null
DGR_ERROR: null
KEGG: null
METACYC: null
BIGG: null
IMO1056: null
KEGG_PATHWAY: null
METACYC_PATHWAY: null
MODELSEED_PATHWAY: null
REFERENCES: null

446. Phosphatidylglycerol phosphate phosphatase (iso-C17:0) (periplasm) (rxn99497)
   H2O + Diisoheptadecanoylphosphatidylglycerophosphate => Phosphate + H+ + Diisoheptadecanoylphosphatidylglycerol  (periplasm)
   Genes: pgpA [PA4050]
   Note: PROTEIN_ASSOCIATION: PgpA
PROTEIN_CLASS: 3.1.3.27
SOURCE: Curation
DGR: null
DGR_ERROR: null
KEGG: null
METACYC: null
BIGG: null
IMO1056: null
KEGG_PATHWAY: null
METACYC_PATHWAY: null
MODELSEED_PATHWAY: null
REFERENCES: null

447. Lysophospholipase L2 (2-acylglycerophosphotidate, iso-n140) (rxn99507)
   H2O + 2-12-Methyltridecanoyl-sn-glycerol 3-phosphate => H+ + Glycerol-3-phosphate + 12-Methyltridecanoate  (cytosol)
   Genes: (PA0308) or (PA3301)
   Note: PROTEIN_ASSOCIATION: PA0308 or PA3301
PROTEIN_CLASS: 3.1.1.5
SOURCE: Curation
DGR: null
DGR_ERROR: null
KEGG: null
METACYC: null
BIGG: null
IMO1056: null
KEGG_PATHWAY: null
METACYC_PATHWAY: null
MODELSEED_PATHWAY: null
REFERENCES: null

448. 2-Acyl-glycerophosphoethanolamine acyltransferase (iso-n14:0) (rxn99501)
   ATP + H+ + 12-Methyltridecanoate + 2-12-Methyltridecanoyl-sn-glycero-3-phosphoethanolamine => PPi + AMP + Diisotetradecanoylphosphatidylethanolamine  (cytosol)
   Genes: (PA2557 and PA3267) or (PA3267 and PA3860)
   Note: PROTEIN_ASSOCIATION: PA3267 and (PA3860 or PA2557)
PROTEIN_CLASS: 6.2.1.20
SOURCE: Curation
DGR: null
DGR_ERROR: null
KEGG: null
METACYC: null
BIGG: null
IMO1056: null
KEGG_PATHWAY: null
METACYC_PATHWAY: null
MODELSEED_PATHWAY: null
REFERENCES: null

449. isotetradecanoyl-phosphatidylserine decarboxylase (rxn10234), EC 4.1.1.65
   CO2 + Diisotetradecanoylphosphatidylethanolamine <=> 2 H+ + Diisotetradecanoylphosphatidylserine  (cytosol)
   Genes: psd [PA4957]
   Note: PROTEIN_ASSOCIATION: Psd
PROTEIN_CLASS: 4.1.1.65
SOURCE: Opt208964
DGR: 7.45
DGR_ERROR: 0.828894
KEGG: null
METACYC: null
BIGG: null
IMO1056: null
KEGG_PATHWAY: null
METACYC_PATHWAY: null
MODELSEED_PATHWAY: null
REFERENCES: null

450. 2-Acyl-glycerophospho-glycerol acyltransferase (iso-n14:0) (rxn99503)
   ATP + H+ + 12-Methyltridecanoate + 2-Acyl-sn-glycero-3-phosphoglycerol 12-Methyltridecanoyl => PPi + AMP + Diisotetradecanoylphosphatidylglycerol  (cytosol)
   Genes: (PA2557 and PA3267) or (PA3267 and PA3860)
   Note: PROTEIN_ASSOCIATION: PA3267 and (PA3860 or PA2557)
PROTEIN_CLASS: 6.2.1.20
SOURCE: Curation
DGR: null
DGR_ERROR: null
KEGG: null
METACYC: null
BIGG: null
IMO1056: null
KEGG_PATHWAY: null
METACYC_PATHWAY: null
MODELSEED_PATHWAY: null
REFERENCES: null

451. 2-Acyl-glycerophosphocholine acyltransferase (iso-n14:0) (rxn99532)
   ATP + H+ + 12-Methyltridecanoate + 2-Acyl-sn-glycero-3-phosphocholine 12-Methyltridecanoyl => PPi + AMP + Phospatidylcholine 12-Methyltridecanoyl  (cytosol)
   Genes: (PA2557 and PA3267) or (PA3267 and PA3860)
   Note: PROTEIN_ASSOCIATION: PA3267 and (PA3860 or PA2557)
PROTEIN_CLASS: 6.2.1.20
SOURCE: Curation
DGR: null
DGR_ERROR: null
KEGG: null
METACYC: null
BIGG: null
IMO1056: null
KEGG_PATHWAY: null
METACYC_PATHWAY: null
MODELSEED_PATHWAY: null
REFERENCES: null

452. Lysophospholipase L2 (2-acylglycerophosphoethanolamine, iso-n140) (rxn99508)
   H2O + 2-12-Methyltridecanoyl-sn-glycero-3-phosphoethanolamine => H+ + Glycerophosphoethanolamine + 12-Methyltridecanoate  (cytosol)
   Genes: (PA0308) or (PA3301)
   Note: PROTEIN_ASSOCIATION: PA0308 or PA3301
PROTEIN_CLASS: 3.1.1.5
SOURCE: Curation
DGR: null
DGR_ERROR: null
KEGG: null
METACYC: null
BIGG: null
IMO1056: null
KEGG_PATHWAY: null
METACYC_PATHWAY: null
MODELSEED_PATHWAY: null
REFERENCES: null

453. Lysophospholipase L2 (2-acylglycerophosphoglycerol, iso-n140) (rxn99509)
   H2O + 2-Acyl-sn-glycero-3-phosphoglycerol 12-Methyltridecanoyl => H+ + Glycerophosphoglycerol + 12-Methyltridecanoate  (cytosol)
   Genes: (PA0308) or (PA3301)
   Note: PROTEIN_ASSOCIATION: PA0308 or PA3301
PROTEIN_CLASS: 3.1.1.5
SOURCE: Curation
DGR: null
DGR_ERROR: null
KEGG: null
METACYC: null
BIGG: null
IMO1056: null
KEGG_PATHWAY: null
METACYC_PATHWAY: null
MODELSEED_PATHWAY: null
REFERENCES: null

454. Phospholipase A1 (phosphatidylethanolamine) (periplasm) (rxn99519)
   H2O + Diisotetradecanoylphosphatidylethanolamine => H+ + 12-Methyltridecanoate + 2-12-Methyltridecanoyl-sn-glycero-3-phosphoethanolamine  (periplasm)
   Genes: (PA1615) or (PA2155) or (PA2949) or (PA4339)
   Note: PROTEIN_ASSOCIATION: PA1615 or PA2155 or PA2949 or PA4339
PROTEIN_CLASS: null
SOURCE: Curation
DGR: null
DGR_ERROR: null
KEGG: null
METACYC: null
BIGG: null
IMO1056: null
KEGG_PATHWAY: null
METACYC_PATHWAY: null
MODELSEED_PATHWAY: null
REFERENCES: null

455. Phospholipase A2 (phosphatidylethanolamine) (periplasm) (rxn99520)
   H2O + Diisotetradecanoylphosphatidylethanolamine => H+ + 12-Methyltridecanoate + 1-12-Methyltridecanoyl-sn-glycero-3-phosphoethanolamine  (periplasm)
   Genes: (PA1615) or (PA2155) or (PA2949) or (PA4339)
   Note: PROTEIN_ASSOCIATION: PA1615 or PA2155 or PA2949 or PA4339
PROTEIN_CLASS: null
SOURCE: Curation
DGR: null
DGR_ERROR: null
KEGG: null
METACYC: null
BIGG: null
IMO1056: null
KEGG_PATHWAY: null
METACYC_PATHWAY: null
MODELSEED_PATHWAY: null
REFERENCES: null

456. Lysophospholipase L1 (2-acylglycerophosphoethanolamine, iso-n140) (periplasm) (rxn99515)
   H2O + 1-12-Methyltridecanoyl-sn-glycero-3-phosphoethanolamine => H+ + Glycerophosphoethanolamine + 12-Methyltridecanoate  (periplasm)
   Genes: tesA [PA2856]
   Note: PROTEIN_ASSOCIATION: TesA
PROTEIN_CLASS: 3.1.1.5
SOURCE: Curation
DGR: null
DGR_ERROR: null
KEGG: null
METACYC: null
BIGG: null
IMO1056: null
KEGG_PATHWAY: null
METACYC_PATHWAY: null
MODELSEED_PATHWAY: null
REFERENCES: null

457. Cardiolipin hydrolase (periplasm, iso-n14:0) (periplasm) (rxn99528)
   H2O + Isotetradecanoylcardiolipin (B. subtilis) => H+ + 1,2-diisotetradecanoyl-sn-glycerol 3-phosphate + Diisotetradecanoylphosphatidylglycerol  (periplasm)
   Genes: PA3727
   Note: PROTEIN_ASSOCIATION: PA3727
PROTEIN_CLASS: 3.1.3.4
SOURCE: Curation
DGR: null
DGR_ERROR: null
KEGG: null
METACYC: null
BIGG: null
IMO1056: null
KEGG_PATHWAY: null
METACYC_PATHWAY: null
MODELSEED_PATHWAY: null
REFERENCES: null

458. Phospholipase A1 (1,2-di-12-methyltridecanoyl-sn-glycerol 3-phosphate) (periplasm) (rxn99517)
   H2O + 1,2-diisotetradecanoyl-sn-glycerol 3-phosphate => H+ + 12-Methyltridecanoate + 2-12-Methyltridecanoyl-sn-glycerol 3-phosphate  (periplasm)
   Genes: (PA1615) or (PA2155) or (PA2949) or (PA4339)
   Note: PROTEIN_ASSOCIATION: PA1615 or PA2155 or PA2949 or PA4339
PROTEIN_CLASS: null
SOURCE: Curation
DGR: null
DGR_ERROR: null
KEGG: null
METACYC: null
BIGG: null
IMO1056: null
KEGG_PATHWAY: null
METACYC_PATHWAY: null
MODELSEED_PATHWAY: null
REFERENCES: null

459. Phospholipase A2 (1,2-di-12-methyltridecanoyl-sn-glycerol 3-phosphate) (periplasm) (rxn99518)
   H2O + 1,2-diisotetradecanoyl-sn-glycerol 3-phosphate => H+ + 12-Methyltridecanoate + 1-isotetradecanoyl-sn-glycerol 3-phosphate  (periplasm)
   Genes: (PA1615) or (PA2155) or (PA2949) or (PA4339)
   Note: PROTEIN_ASSOCIATION: PA1615 or PA2155 or PA2949 or PA4339
PROTEIN_CLASS: null
SOURCE: Curation
DGR: null
DGR_ERROR: null
KEGG: null
METACYC: null
BIGG: null
IMO1056: null
KEGG_PATHWAY: null
METACYC_PATHWAY: null
MODELSEED_PATHWAY: null
REFERENCES: null

460. Lysophospholipase L1 (2-acylglycerophosphotidate, iso-n140) (periplasm) (rxn99514)
   H2O + 1-isotetradecanoyl-sn-glycerol 3-phosphate => H+ + Glycerol-3-phosphate + 12-Methyltridecanoate  (periplasm)
   Genes: tesA [PA2856]
   Note: PROTEIN_ASSOCIATION: TesA
PROTEIN_CLASS: 3.1.1.5
SOURCE: Curation
DGR: null
DGR_ERROR: null
KEGG: null
METACYC: null
BIGG: null
IMO1056: null
KEGG_PATHWAY: null
METACYC_PATHWAY: null
MODELSEED_PATHWAY: null
REFERENCES: null

461. Phosphatidate phosphatase (iso-n14:0) (periplasm) (rxn99527)
   H2O + 1,2-diisotetradecanoyl-sn-glycerol 3-phosphate => Phosphate + H+ + 1,2-Diisotetradecanoyl-sn-glycerol  (periplasm)
   Genes: PA0190
   Note: PROTEIN_ASSOCIATION: PA0190
PROTEIN_CLASS: 3.1.3.4
SOURCE: Curation
DGR: null
DGR_ERROR: null
KEGG: null
METACYC: null
BIGG: null
IMO1056: null
KEGG_PATHWAY: null
METACYC_PATHWAY: null
MODELSEED_PATHWAY: null
REFERENCES: null

462. Phosphatidylglycerol phosphate phosphatase (iso-n14:0) (periplasm) (rxn99529)
   H2O + Diisotetradecanoylphosphatidylglycerophosphate => Phosphate + H+ + Diisotetradecanoylphosphatidylglycerol  (periplasm)
   Genes: pgpA [PA4050]
   Note: PROTEIN_ASSOCIATION: PgpA
PROTEIN_CLASS: 3.1.3.27
SOURCE: Curation
DGR: null
DGR_ERROR: null
KEGG: null
METACYC: null
BIGG: null
IMO1056: null
KEGG_PATHWAY: null
METACYC_PATHWAY: null
MODELSEED_PATHWAY: null
REFERENCES: null

463. Lysophospholipase L2 (2-acylglycerophosphocholine, iso-n140) (rxn99534)
   H2O + 2-Acyl-sn-glycero-3-phosphocholine 12-Methyltridecanoyl => H+ + Glycerophosphocholine + 12-Methyltridecanoate  (cytosol)
   Genes: (PA0308) or (PA3301)
   Note: PROTEIN_ASSOCIATION: PA0308 or PA3301
PROTEIN_CLASS: 3.1.1.5
SOURCE: Curation
DGR: null
DGR_ERROR: null
KEGG: null
METACYC: null
BIGG: null
IMO1056: null
KEGG_PATHWAY: null
METACYC_PATHWAY: null
MODELSEED_PATHWAY: null
REFERENCES: null

464. Phospholipase A1 (phosphatidylcholine) (periplasm) (rxn99536)
   H2O + Phospatidylcholine 12-Methyltridecanoyl => H+ + 12-Methyltridecanoate + 2-Acyl-sn-glycero-3-phosphocholine 12-Methyltridecanoyl  (periplasm)
   Genes: (PA1615) or (PA2155) or (PA2949) or (PA4339)
   Note: PROTEIN_ASSOCIATION: PA1615 or PA2155 or PA2949 or PA4339
PROTEIN_CLASS: null
SOURCE: Curation
DGR: null
DGR_ERROR: null
KEGG: null
METACYC: null
BIGG: null
IMO1056: null
KEGG_PATHWAY: null
METACYC_PATHWAY: null
MODELSEED_PATHWAY: null
REFERENCES: null

465. Phospholipase A2 (phosphatidylcholine) (periplasm) (rxn99537)
   H2O + Phospatidylcholine 12-Methyltridecanoyl => H+ + 12-Methyltridecanoate + 1-Acyl-sn-glycero-3-phosphocholine 12-Methyltridecanoyl  (periplasm)
   Genes: (PA1615) or (PA2155) or (PA2949) or (PA4339)
   Note: PROTEIN_ASSOCIATION: PA1615 or PA2155 or PA2949 or PA4339
PROTEIN_CLASS: null
SOURCE: Curation
DGR: null
DGR_ERROR: null
KEGG: null
METACYC: null
BIGG: null
IMO1056: null
KEGG_PATHWAY: null
METACYC_PATHWAY: null
MODELSEED_PATHWAY: null
REFERENCES: null

466. Lysophospholipase L1 (2-acylglycerophosphocholine, iso-n140) (periplasm) (rxn99538)
   H2O + 1-Acyl-sn-glycero-3-phosphocholine 12-Methyltridecanoyl => H+ + Glycerophosphocholine + 12-Methyltridecanoate  (periplasm)
   Genes: tesA [PA2856]
   Note: PROTEIN_ASSOCIATION: TesA
PROTEIN_CLASS: 3.1.1.5
SOURCE: Curation
DGR: null
DGR_ERROR: null
KEGG: null
METACYC: null
BIGG: null
IMO1056: null
KEGG_PATHWAY: null
METACYC_PATHWAY: null
MODELSEED_PATHWAY: null
REFERENCES: null

467. Lysophospholipase L2 (2-acylglycerophosphotidate, anteiso-n150) (rxn99548)
   H2O + 2-12-Methyltetradecanoyl-sn-glycerol 3-phosphate => H+ + Glycerol-3-phosphate + 12-Methyltetradecanoate  (cytosol)
   Genes: (PA0308) or (PA3301)
   Note: PROTEIN_ASSOCIATION: PA0308 or PA3301
PROTEIN_CLASS: 3.1.1.5
SOURCE: Curation
DGR: null
DGR_ERROR: null
KEGG: null
METACYC: null
BIGG: null
IMO1056: null
KEGG_PATHWAY: null
METACYC_PATHWAY: null
MODELSEED_PATHWAY: null
REFERENCES: null

468. 2-Acyl-glycerophosphoethanolamine acyltransferase (anteiso-n15:0) (rxn99542)
   ATP + H+ + 12-Methyltetradecanoate + 2-12-Methyltetradecanoyl-sn-glycero-3-phosphoethanolamine => PPi + AMP + Dianteisopentadecanoylphosphatidylethanolamine  (cytosol)
   Genes: (PA2557 and PA3267) or (PA3267 and PA3860)
   Note: PROTEIN_ASSOCIATION: PA3267 and (PA3860 or PA2557)
PROTEIN_CLASS: 6.2.1.20
SOURCE: Curation
DGR: null
DGR_ERROR: null
KEGG: null
METACYC: null
BIGG: null
IMO1056: null
KEGG_PATHWAY: null
METACYC_PATHWAY: null
MODELSEED_PATHWAY: null
REFERENCES: null

469. 2-Acyl-glycerophospho-glycerol acyltransferase (anteiso-n15:0) (rxn99544)
   ATP + H+ + 12-Methyltetradecanoate + 2-Acyl-sn-glycero-3-phosphoglycerol 12-Methyltetradecanoyl => PPi + AMP + Dianteisopentadecanoylphosphatidylglycerol  (cytosol)
   Genes: (PA2557 and PA3267) or (PA3267 and PA3860)
   Note: PROTEIN_ASSOCIATION: PA3267 and (PA3860 or PA2557)
PROTEIN_CLASS: 6.2.1.20
SOURCE: Curation
DGR: null
DGR_ERROR: null
KEGG: null
METACYC: null
BIGG: null
IMO1056: null
KEGG_PATHWAY: null
METACYC_PATHWAY: null
MODELSEED_PATHWAY: null
REFERENCES: null

470. 2-Acyl-glycerophosphocholine acyltransferase (anteiso-n15:0) (rxn99573)
   ATP + H+ + 12-Methyltetradecanoate + 2-Acyl-sn-glycero-3-phosphocholine 12-Methyltetradecanoyl => PPi + AMP + Phospatidylcholine 12-Methyltetradecanoyl  (cytosol)
   Genes: (PA2557 and PA3267) or (PA3267 and PA3860)
   Note: PROTEIN_ASSOCIATION: PA3267 and (PA3860 or PA2557)
PROTEIN_CLASS: 6.2.1.20
SOURCE: Curation
DGR: null
DGR_ERROR: null
KEGG: null
METACYC: null
BIGG: null
IMO1056: null
KEGG_PATHWAY: null
METACYC_PATHWAY: null
MODELSEED_PATHWAY: null
REFERENCES: null

471. Lysophospholipase L2 (2-acylglycerophosphoethanolamine, anteiso-n150) (rxn99549)
   H2O + 2-12-Methyltetradecanoyl-sn-glycero-3-phosphoethanolamine => H+ + Glycerophosphoethanolamine + 12-Methyltetradecanoate  (cytosol)
   Genes: (PA0308) or (PA3301)
   Note: PROTEIN_ASSOCIATION: PA0308 or PA3301
PROTEIN_CLASS: 3.1.1.5
SOURCE: Curation
DGR: null
DGR_ERROR: null
KEGG: null
METACYC: null
BIGG: null
IMO1056: null
KEGG_PATHWAY: null
METACYC_PATHWAY: null
MODELSEED_PATHWAY: null
REFERENCES: null

472. Lysophospholipase L2 (2-acylglycerophosphoglycerol, anteiso-n150) (rxn99550)
   H2O + 2-Acyl-sn-glycero-3-phosphoglycerol 12-Methyltetradecanoyl => H+ + Glycerophosphoglycerol + 12-Methyltetradecanoate  (cytosol)
   Genes: (PA0308) or (PA3301)
   Note: PROTEIN_ASSOCIATION: PA0308 or PA3301
PROTEIN_CLASS: 3.1.1.5
SOURCE: Curation
DGR: null
DGR_ERROR: null
KEGG: null
METACYC: null
BIGG: null
IMO1056: null
KEGG_PATHWAY: null
METACYC_PATHWAY: null
MODELSEED_PATHWAY: null
REFERENCES: null

473. Phospholipase A1 (phosphatidylethanolamine) (periplasm) (rxn99560)
   H2O + Dianteisopentadecanoylphosphatidylethanolamine => H+ + 12-Methyltetradecanoate + 2-12-Methyltetradecanoyl-sn-glycero-3-phosphoethanolamine  (periplasm)
   Genes: (PA1615) or (PA2155) or (PA2949) or (PA4339)
   Note: PROTEIN_ASSOCIATION: PA1615 or PA2155 or PA2949 or PA4339
PROTEIN_CLASS: null
SOURCE: Curation
DGR: null
DGR_ERROR: null
KEGG: null
METACYC: null
BIGG: null
IMO1056: null
KEGG_PATHWAY: null
METACYC_PATHWAY: null
MODELSEED_PATHWAY: null
REFERENCES: null

474. Phospholipase A2 (phosphatidylethanolamine) (periplasm) (rxn99561)
   H2O + Dianteisopentadecanoylphosphatidylethanolamine => H+ + 12-Methyltetradecanoate + 1-12-Methyltetradecanoyl-sn-glycero-3-phosphoethanolamine  (periplasm)
   Genes: (PA1615) or (PA2155) or (PA2949) or (PA4339)
   Note: PROTEIN_ASSOCIATION: PA1615 or PA2155 or PA2949 or PA4339
PROTEIN_CLASS: null
SOURCE: Curation
DGR: null
DGR_ERROR: null
KEGG: null
METACYC: null
BIGG: null
IMO1056: null
KEGG_PATHWAY: null
METACYC_PATHWAY: null
MODELSEED_PATHWAY: null
REFERENCES: null

475. Lysophospholipase L1 (2-acylglycerophosphoethanolamine, anteiso-n150) (periplasm) (rxn99556)
   H2O + 1-12-Methyltetradecanoyl-sn-glycero-3-phosphoethanolamine => H+ + Glycerophosphoethanolamine + 12-Methyltetradecanoate  (periplasm)
   Genes: tesA [PA2856]
   Note: PROTEIN_ASSOCIATION: TesA
PROTEIN_CLASS: 3.1.1.5
SOURCE: Curation
DGR: null
DGR_ERROR: null
KEGG: null
METACYC: null
BIGG: null
IMO1056: null
KEGG_PATHWAY: null
METACYC_PATHWAY: null
MODELSEED_PATHWAY: null
REFERENCES: null

476. Cardiolipin hydrolase (periplasm, anteiso-n15:0) (periplasm) (rxn99569)
   H2O + Anteisopentadecanoylcardiolipin (B. subtilis) => H+ + 1,2-dianteisopentadecanoyl-sn-glycerol 3-phosphate + Dianteisopentadecanoylphosphatidylglycerol  (periplasm)
   Genes: PA3727
   Note: PROTEIN_ASSOCIATION: PA3727
PROTEIN_CLASS: 3.1.3.4
SOURCE: Curation
DGR: null
DGR_ERROR: null
KEGG: null
METACYC: null
BIGG: null
IMO1056: null
KEGG_PATHWAY: null
METACYC_PATHWAY: null
MODELSEED_PATHWAY: null
REFERENCES: null

477. Phospholipase A1 (1,2-di-12-methyltetradecanoyl-sn-glycerol 3-phosphate) (periplasm) (rxn99558)
   H2O + 1,2-dianteisopentadecanoyl-sn-glycerol 3-phosphate => H+ + 12-Methyltetradecanoate + 2-12-Methyltetradecanoyl-sn-glycerol 3-phosphate  (periplasm)
   Genes: (PA1615) or (PA2155) or (PA2949) or (PA4339)
   Note: PROTEIN_ASSOCIATION: PA1615 or PA2155 or PA2949 or PA4339
PROTEIN_CLASS: null
SOURCE: Curation
DGR: null
DGR_ERROR: null
KEGG: null
METACYC: null
BIGG: null
IMO1056: null
KEGG_PATHWAY: null
METACYC_PATHWAY: null
MODELSEED_PATHWAY: null
REFERENCES: null

478. Phospholipase A2 (1,2-di-12-methyltetradecanoyl-sn-glycerol 3-phosphate) (periplasm) (rxn99559)
   H2O + 1,2-dianteisopentadecanoyl-sn-glycerol 3-phosphate => H+ + 12-Methyltetradecanoate + 1-anteisopentadecanoyl-sn-glycerol 3-phosphate  (periplasm)
   Genes: (PA1615) or (PA2155) or (PA2949) or (PA4339)
   Note: PROTEIN_ASSOCIATION: PA1615 or PA2155 or PA2949 or PA4339
PROTEIN_CLASS: null
SOURCE: Curation
DGR: null
DGR_ERROR: null
KEGG: null
METACYC: null
BIGG: null
IMO1056: null
KEGG_PATHWAY: null
METACYC_PATHWAY: null
MODELSEED_PATHWAY: null
REFERENCES: null

479. Lysophospholipase L1 (2-acylglycerophosphotidate, anteiso-n150) (periplasm) (rxn99555)
   H2O + 1-anteisopentadecanoyl-sn-glycerol 3-phosphate => H+ + Glycerol-3-phosphate + 12-Methyltetradecanoate  (periplasm)
   Genes: tesA [PA2856]
   Note: PROTEIN_ASSOCIATION: TesA
PROTEIN_CLASS: 3.1.1.5
SOURCE: Curation
DGR: null
DGR_ERROR: null
KEGG: null
METACYC: null
BIGG: null
IMO1056: null
KEGG_PATHWAY: null
METACYC_PATHWAY: null
MODELSEED_PATHWAY: null
REFERENCES: null

480. Phosphatidate phosphatase (anteiso-n15:0) (periplasm) (rxn99568)
   H2O + 1,2-dianteisopentadecanoyl-sn-glycerol 3-phosphate => Phosphate + H+ + 1,2-Dianteisopentadecanoyl-sn-glycerol  (periplasm)
   Genes: PA0190
   Note: PROTEIN_ASSOCIATION: PA0190
PROTEIN_CLASS: 3.1.3.4
SOURCE: Curation
DGR: null
DGR_ERROR: null
KEGG: null
METACYC: null
BIGG: null
IMO1056: null
KEGG_PATHWAY: null
METACYC_PATHWAY: null
MODELSEED_PATHWAY: null
REFERENCES: null

481. Phosphatidylglycerol phosphate phosphatase (anteiso-n15:0) (periplasm) (rxn99570)
   H2O + Dianteisopentadecanoylphosphatidylglycerophosphate => Phosphate + H+ + Dianteisopentadecanoylphosphatidylglycerol  (periplasm)
   Genes: pgpA [PA4050]
   Note: PROTEIN_ASSOCIATION: PgpA
PROTEIN_CLASS: 3.1.3.27
SOURCE: Curation
DGR: null
DGR_ERROR: null
KEGG: null
METACYC: null
BIGG: null
IMO1056: null
KEGG_PATHWAY: null
METACYC_PATHWAY: null
MODELSEED_PATHWAY: null
REFERENCES: null

482. Lysophospholipase L2 (2-acylglycerophosphocholine, anteiso-n150) (rxn99575)
   H2O + 2-Acyl-sn-glycero-3-phosphocholine 12-Methyltetradecanoyl => H+ + Glycerophosphocholine + 12-Methyltetradecanoate  (cytosol)
   Genes: (PA0308) or (PA3301)
   Note: PROTEIN_ASSOCIATION: PA0308 or PA3301
PROTEIN_CLASS: 3.1.1.5
SOURCE: Curation
DGR: null
DGR_ERROR: null
KEGG: null
METACYC: null
BIGG: null
IMO1056: null
KEGG_PATHWAY: null
METACYC_PATHWAY: null
MODELSEED_PATHWAY: null
REFERENCES: null

483. Phospholipase A1 (phosphatidylcholine) (periplasm) (rxn99577)
   H2O + Phospatidylcholine 12-Methyltetradecanoyl => H+ + 12-Methyltetradecanoate + 2-Acyl-sn-glycero-3-phosphocholine 12-Methyltetradecanoyl  (periplasm)
   Genes: (PA1615) or (PA2155) or (PA2949) or (PA4339)
   Note: PROTEIN_ASSOCIATION: PA1615 or PA2155 or PA2949 or PA4339
PROTEIN_CLASS: null
SOURCE: Curation
DGR: null
DGR_ERROR: null
KEGG: null
METACYC: null
BIGG: null
IMO1056: null
KEGG_PATHWAY: null
METACYC_PATHWAY: null
MODELSEED_PATHWAY: null
REFERENCES: null

484. Phospholipase A2 (phosphatidylcholine) (periplasm) (rxn99578)
   H2O + Phospatidylcholine 12-Methyltetradecanoyl => H+ + 12-Methyltetradecanoate + 1-Acyl-sn-glycero-3-phosphocholine 12-Methyltetradecanoyl  (periplasm)
   Genes: (PA1615) or (PA2155) or (PA2949) or (PA4339)
   Note: PROTEIN_ASSOCIATION: PA1615 or PA2155 or PA2949 or PA4339
PROTEIN_CLASS: null
SOURCE: Curation
DGR: null
DGR_ERROR: null
KEGG: null
METACYC: null
BIGG: null
IMO1056: null
KEGG_PATHWAY: null
METACYC_PATHWAY: null
MODELSEED_PATHWAY: null
REFERENCES: null